Alanine, aspartate and glutamate metabolism in Saccharomyces cerevisiae S288C
Subsystem of Model Exported from COBRA Toolbox (hongzhonglu/yeast_GEM_multi_omics_analysis), a genome-scale metabolic model of Saccharomyces cerevisiae S288C. It holds 15 reactions and 18 genes.

1. alanine glyoxylate aminotransferase (r_0156)
   glyoxylate + L-alanine -> L-glycine + pyruvate  (cytoplasm)
   Genes: AGX1 [YFL030W]

2. L-Alanine:2-oxoglutarate aminotransferase (r_4226)
   2-oxoglutarate + L-alanine <-> L-glutamate + pyruvate  (cytoplasm)
   Genes: ALT2 [YDR111C]
   Note: added after new annotation (PR #142)

3. aspartate transaminase (r_0216)
   2-oxoglutarate + L-aspartate <-> L-glutamate + oxaloacetate  (cytoplasm)
   Genes: AAT2 [YLR027C]

4. glutamate dehydrogenase (NAD) (r_0470)
   H2O + L-glutamate + NAD -> 2-oxoglutarate + ammonium + H+ + NADH  (cytoplasm)
   Genes: GDH2 [YDL215C]

5. 4-aminobutyrate transaminase (r_0068)
   2-oxoglutarate + gamma-aminobutyrate -> L-glutamate + succinic semialdehyde  (cytoplasm)
   Genes: UGA1 [YGR019W]

6. glutamine synthetase (r_0476)
   ammonium + ATP + L-glutamate -> ADP + H+ + L-glutamine + phosphate  (cytoplasm)
   Genes: GLN1 [YPR035W]

7. asparagine synthase (glutamine-hydrolysing) (r_0211)
   ATP + H2O + L-aspartate + L-glutamine -> AMP + diphosphate + H+ + L-asparagine + L-glutamate  (cytoplasm)
   Genes: ASN2 [YGR124W] or ASN1 [YPR145W]

8. L-asparaginase (r_0679)
   H2O + L-asparagine -> ammonium + L-aspartate  (cytoplasm)
   Genes: ASP1 [YDR321W]

9. glutamate synthase (NADH2) (r_0472)
   2-oxoglutarate + H+ + L-glutamine + NADH -> 2 L-glutamate + NAD  (cytoplasm)
   Genes: GLT1 [YDL171C]

10. glutaminase (r_0475)
   H2O + L-glutamine -> ammonium + L-glutamate  (cytoplasm)
   Genes: SNO3 [YFL060C] or SNO2 [YNL334C]

11. glutamine-fructose-6-phosphate transaminase (r_0477)
   D-fructose 6-phosphate + L-glutamine -> alpha-D-glucosamine 6-phosphate + L-glutamate  (cytoplasm)
   Genes: YMR084W or GFA1 [YKL104C]
   Note: alternative MetaNetX ID MNXR124393 (PR #220)

12. succinate-semialdehyde dehydrogenase (NADP) (r_1023)
   H2O + NADP(+) + succinic semialdehyde -> 2 H+ + NADPH + succinate  (cytoplasm)
   Genes: UGA2 [YBR006W]

13. glutamate dehydrogenase (NADP) (r_0471)
   2-oxoglutarate + ammonium + H+ + NADPH -> H2O + L-glutamate + NADP(+)  (cytoplasm)
   Genes: GDH3 [YAL062W] or GDH1 [YOR375C]

14. Monoamide of a dicarboxylic acid amidohydrolase (r_4336)
   H2O + 2-Oxoglutaramate <-> 2-oxoglutarate + ammonium  (cytoplasm)
   Genes: NIT3 [YLR351C]
   Note: added after new annotation (PR #142)

15. aspartate transaminase (r_0218)
   2-oxoglutarate + L-aspartate <-> L-glutamate + oxaloacetate  (cytoplasm)
   Genes: AAT2 [YLR027C]

Genes: UGA1, AGX1, ASN2, ASN1, AAT2, GDH2, GDH3, GDH1, GLT1, SNO3, SNO2, GLN1, YMR084W, GFA1, ASP1, UGA2, ALT2, NIT3